One subsystem of Path2Models BMID000000141473, a genome-scale metabolic model of Shigella dysenteriae serotype 1 (strain Sd197): 1 reaction and 2 genes.
The model assigns no subsystems; reactions are grouped by the KEGG pathway of their KEGG reaction, so a group may be only a fragment of its pathway. Arrows are two-way because the pipeline did not curate directions.

- CoA + 3-oxo-3-phenylpropionyl-CoA ⇌ acetyl-CoA(4-) + benzoyl-CoA in the intracellular. R05506 (EC 2.3.1.-, 2.3.1.16), encoded by SDY_2543 or SDY_3900.

Genes: SDY_2543, SDY_3900

Subsystem: Ethylbenzene degradation